Pathway: Glycolysis / Gluconeogenesis - Clostridium beijerinckii ATCC 35702
KEGG pathway cbz00010
Organism: Clostridium beijerinckii ATCC 35702 (Prokaryotes > Bacteria > Clostridia > Clostridium)
Projected from a reference pathway through KEGG orthologs, so not all of it need apply to this organism.
Class: Metabolism > Carbohydrate metabolism

## Glycolysis (Embden-Meyerhof pathway), glucose => pyruvate (module M00001, complete in this genome)
(1) alpha-D-Glucose => alpha-D-Glucose 6-phosphate. ATP + alpha-D-Glucose <=> ADP + alpha-D-Glucose 6-phosphate (R01786, EC 2.7.1.2). Catalysed by glucokinase: Cbs_3517, Cbs_3810, Cbs_4567, Cbs_4895.
(2) alpha-D-Glucose 6-phosphate <=> D-Fructose 6-phosphate (R13199, EC 5.3.1.9). Catalysed by glucose-6-phosphate isomerase: pgi (Cbs_0341).
(3) D-Fructose 6-phosphate => D-Fructose 1,6-bisphosphate. ATP + D-Fructose 6-phosphate <=> ADP + D-Fructose 1,6-bisphosphate (R00756, EC 2.7.1.11). Catalysed by 6-phosphofructokinase 1: Cbs_4852; ATP-dependent phosphofructokinase / diphosphate-dependent phosphofructokinase: Cbs_0584, Cbs_0998.
(4) D-Fructose 1,6-bisphosphate <=> Glycerone phosphate + D-Glyceraldehyde 3-phosphate (R01068, EC 4.1.2.13). Catalysed by fructose-bisphosphate aldolase, class I: Cbs_3039; fructose-bisphosphate aldolase, class II: Cbs_1903, Cbs_4551.
(5) Glycerone phosphate <=> D-Glyceraldehyde 3-phosphate. D-Glyceraldehyde 3-phosphate <=> Glycerone phosphate (R01015, EC 5.3.1.1). Catalysed by triosephosphate isomerase (TIM): tpiA (Cbs_0599).
(6) D-Glyceraldehyde 3-phosphate <=> 3-Phospho-D-glyceroyl phosphate. D-Glyceraldehyde 3-phosphate + Orthophosphate + NAD+ <=> 3-Phospho-D-glyceroyl phosphate + NADH + H+ (R01061, EC 1.2.1.12). Catalysed by glyceraldehyde 3-phosphate dehydrogenase (phosphorylating): Cbs_0597.
(7) 3-Phospho-D-glyceroyl phosphate <=> 3-Phospho-D-glycerate. ATP + 3-Phospho-D-glycerate <=> ADP + 3-Phospho-D-glyceroyl phosphate (R01512, EC 2.7.2.3). Catalysed by phosphoglycerate kinase: pgk (Cbs_0598).
(8) 3-Phospho-D-glycerate <=> 2-Phospho-D-glycerate. 2-Phospho-D-glycerate <=> 3-Phospho-D-glycerate (R01518, EC 5.4.2.11, 5.4.2.12). Catalysed by 2,3-bisphosphoglycerate-dependent phosphoglycerate mutase: Cbs_1759; 2,3-bisphosphoglycerate-independent phosphoglycerate mutase: Cbs_0600; 2,3-bisphosphoglycerate-dependent phosphoglycerate mutase: Cbs_3168.
(9) 2-Phospho-D-glycerate <=> Phosphoenolpyruvate. 2-Phospho-D-glycerate <=> Phosphoenolpyruvate + H2O (R00658, EC 4.2.1.11). Catalysed by enolase 1/2/3: eno (Cbs_0602).
(10) Phosphoenolpyruvate => Pyruvate. ATP + Pyruvate <=> ADP + Phosphoenolpyruvate (R00200, EC 2.7.1.40). Catalysed by pyruvate kinase: Cbs_0485, Cbs_1412, Cbs_4851.

## Further reactions
- D-Fructose 1,6-bisphosphate => D-Fructose 6-phosphate. D-Fructose 1,6-bisphosphate + H2O <=> D-Fructose 6-phosphate + Orthophosphate (R00762, EC 3.1.3.11). Catalysed by fructose-1,6-bisphosphatase III: Cbs_2467, Cbs_4541.
- Pyruvate <=> Acetyl-CoA. 2 Reduced ferredoxin + Acetyl-CoA + CO2 + 2 H+ <=> 2 Oxidized ferredoxin + Pyruvate + CoA (R01196, EC 1.2.7.1, 1.2.7.11). Catalysed by 2-oxoglutarate/2-oxoacid ferredoxin oxidoreductase subunit alpha: Cbs_4042; 2-oxoglutarate/2-oxoacid ferredoxin oxidoreductase subunit beta: Cbs_3642, Cbs_4041; pyruvate-ferredoxin/flavodoxin oxidoreductase: Cbs_1458, Cbs_1853, Cbs_4318.
- alpha-D-Glucose <=> beta-D-Glucose (R01602, EC 5.1.3.3). Catalysed by aldose 1-epimerase: Cbs_3518, Cbs_4465.
- beta-D-Glucose => beta-D-Glucose 6-phosphate. ATP + beta-D-Glucose <=> ADP + beta-D-Glucose 6-phosphate (R01600, EC 2.7.1.2). Catalysed by glucokinase: Cbs_3517, Cbs_3810, Cbs_4567, Cbs_4895.
- alpha-D-Glucose 6-phosphate <=> beta-D-Glucose 6-phosphate (R02739, EC 5.3.1.9). Catalysed by glucose-6-phosphate isomerase: pgi.
- alpha-D-Glucose 6-phosphate <=> beta-D-Fructose 6-phosphate (R02740, EC 5.3.1.9). Catalysed by glucose-6-phosphate isomerase: pgi.
- D-Fructose 6-phosphate <=> D-Fructose 1,6-bisphosphate. Diphosphate + D-Fructose 6-phosphate <=> Orthophosphate + D-Fructose 1,6-bisphosphate (R00764, EC 2.7.1.90). Catalysed by ATP-dependent phosphofructokinase / diphosphate-dependent phosphofructokinase: Cbs_0584, Cbs_0998.
- D-Glyceraldehyde 3-phosphate => 3-Phospho-D-glycerate. D-Glyceraldehyde 3-phosphate + NADP+ + H2O <=> 3-Phospho-D-glycerate + NADPH + H+ (R01058, EC 1.2.1.9). Catalysed by glyceraldehyde-3-phosphate dehydrogenase (NADP+): Cbs_2282, Cbs_2572.
- Pyruvate <=> Phosphoenolpyruvate. ATP + Pyruvate + Orthophosphate <=> AMP + Phosphoenolpyruvate + Diphosphate (R00206, EC 2.7.9.1). Catalysed by pyruvate, orthophosphate dikinase: Cbs_0849.
- Acetaldehyde <=> Acetate. Acetaldehyde + NAD+ + H2O <=> Acetate + NADH + H+ (R00710, EC 1.2.1.3). Catalysed by aldehyde dehydrogenase (NAD+): Cbs_0727, Cbs_0729, Cbs_1953.
- (S)-Lactate <=> Pyruvate. (S)-Lactate + NAD+ <=> Pyruvate + NADH + H+ (R00703, EC 1.1.1.27). Catalysed by L-lactate dehydrogenase: Cbs_1014, Cbs_2789, Cbs_4072, Cbs_4903.
- Ethanol <=> Acetaldehyde. Ethanol + NAD+ <=> Acetaldehyde + NADH + H+ (R00754, EC 1.1.1.1). Catalysed by acetaldehyde dehydrogenase / alcohol dehydrogenase: Cbs_0305.
- D-Glucose 1-phosphate => alpha-D-Glucose. D-Glucose 1-phosphate + H2O <=> alpha-D-Glucose + Orthophosphate (R00947, EC 3.1.3.10). Catalysed by glucose-1-phosphatase: Cbs_4415.
- D-Glucose 1-phosphate <=> alpha-D-Glucose 6-phosphate (R00959, EC 5.4.2.2). Catalysed by phosphoglucomutase: Cbs_0983.
- D-Glucose => alpha-D-Glucose 6-phosphate. Protein N(pi)-phospho-L-histidine + D-Glucose <=> Protein histidine + alpha-D-Glucose 6-phosphate (R02738, EC 2.7.1.199). Catalysed by sugar PTS system EIIA component: Cbs_3768, Cbs_4533, Cbs_4706, Cbs_4804, Cbs_4982, Cbs_5017; maltose/glucose PTS system EIICB component: Cbs_4983, Cbs_5019; glucose PTS system EIICBA or EIICB component: Cbs_0751.
- Salicin => Salicin 6-phosphate. Protein N(pi)-phospho-L-histidine + Salicin <=> Protein histidine + Salicin 6-phosphate (R04394, EC 2.7.1.-). Catalysed by beta-glucoside (arbutin/salicin/cellobiose) PTS system EIICB component: Cbs_0699; sugar PTS system EIIA component: Cbs_3768, Cbs_4533, Cbs_4706, Cbs_4804, Cbs_4982, Cbs_5017.
- Salicin 6-phosphate => beta-D-Glucose 6-phosphate. Salicin 6-phosphate + H2O <=> Salicyl alcohol + beta-D-Glucose 6-phosphate (R05134, EC 3.2.1.86). Catalysed by 6-phospho-beta-glucosidase: Cbs_2664, Cbs_4036, Cbs_4670, Cbs_4847; 6-phospho-beta-glucosidase: Cbs_0700, Cbs_1477, Cbs_2832, Cbs_3271, Cbs_3984, Cbs_4525, Cbs_4566, Cbs_4643, Cbs_4669, Cbs_4833.
- Arbutin => Arbutin 6-phosphate. Protein N(pi)-phospho-L-histidine + Arbutin <=> Protein histidine + Arbutin 6-phosphate (R05132, EC 2.7.1.-). Catalysed by beta-glucoside (arbutin/salicin/cellobiose) PTS system EIICB component: Cbs_0699; sugar PTS system EIIA component: Cbs_3768, Cbs_4533, Cbs_4706, Cbs_4804, Cbs_4982, Cbs_5017.
- Arbutin 6-phosphate => beta-D-Glucose 6-phosphate. Arbutin 6-phosphate + H2O <=> Hydroquinone + beta-D-Glucose 6-phosphate (R05133, EC 3.2.1.86). Catalysed by 6-phospho-beta-glucosidase: Cbs_2664, Cbs_4036, Cbs_4670, Cbs_4847; 6-phospho-beta-glucosidase: Cbs_0700, Cbs_1477, Cbs_2832, Cbs_3271, Cbs_3984, Cbs_4525, Cbs_4566, Cbs_4643, Cbs_4669, Cbs_4833.

## Modules complete in this genome
- Glycolysis, core module involving three-carbon compounds (M00002)
- Glycolysis (Embden-Meyerhof pathway), glucose => pyruvate (M00001)
- Pyruvate oxidation, pyruvate => acetyl-CoA (M00307)
